Path2Models BMID000000141334: Fructose and mannose metabolism
Organism: Fusobacterium nucleatum subsp. nucleatum (strain ATCC 25586 / CIP 101130 / JCM 8532 / LMG 13131)
15 reactions and 19 genes.
The model assigns no subsystems; reactions are grouped by the KEGG pathway of their KEGG reaction, so a group may be only a fragment of its pathway. Arrows are two-way because the pipeline did not curate directions.

1. D-fructose-1,6-bisphosphate D-glyceraldehyde-3-phosphate-lyase (glycerone-phosphate-forming) (MNXR2184_i), EC 4.1.2.13
   D-fructofuranose 1,6-bisphosphate(4-) <=> D-glyceraldehyde 3-phosphate + glycerone phosphate  (intracellular)
   Genes: FN0322

2. D-glyceraldehyde-3-phosphate aldose-ketose-isomerase (MNXR5115_i), EC 5.3.1.1
   glycerone phosphate <=> D-glyceraldehyde 3-phosphate  (intracellular)
   Genes: FN1366

3. D-Fructose 1-phosphate D-glyceraldehyde-3-phosphate-lyase (MNXR2185_i), EC 4.1.2.13
   D-glyceraldehyde + glycerone phosphate <=> D-fructofuranose 1-phosphate(2-)  (intracellular)
   Genes: FN0322

4. Protein-N(pai)-phosphohistidine:sugar N(pai)-phosphotransferase (MNXR59461_i), EC 2.7.1.69
   2 H(+) + Protein histidine + D-fructofuranose 1-phosphate(2-) <=> beta-D-fructofuranose + Protein N(pi)-phospho-L-histidine  (intracellular)
   Genes: FN1441 or FN1491

5. Protein-N(pai)-phosphohistidine:sugar N(pai)-phosphotransferase (MNXR15097_i), EC 2.7.1.69
   2 H(+) + D-mannopyranose 6-phosphate(2-) + Protein histidine <=> D-mannopyranose + Protein N(pi)-phospho-L-histidine  (intracellular)
   Genes: FN0629 or FN0630 or FN0631 or FN0632

6. ATP:D-mannose 6-phosphotransferase (MNXR2949_i), EC 2.7.1.1, 2.7.1.7
   H(+) + D-mannopyranose 6-phosphate(2-) + ADP <=> D-mannopyranose + ATP  (intracellular)
   Genes: FN0629 or FN0630 or FN0631 or FN0632

7. ATP:D-fructose 1-phosphotransferase (MNXR20480_i), EC 2.7.1.3
   H(+) + ADP + D-fructofuranose 1-phosphate(2-) <=> beta-D-fructofuranose + ATP  (intracellular)
   Genes: FN1441 or FN1491

8. ATP:D-fructose-1-phosphate 6-phosphotransferase (MNXR2301_i), EC 2.7.1.56
   H(+) + D-fructofuranose 1,6-bisphosphate(4-) + ADP <=> ATP + D-fructofuranose 1-phosphate(2-)  (intracellular)
   Genes: FN1440

9. L-Fuculose-1-phosphate lactaldehyde-lyase (MNXR2194_i), EC 4.1.2.17
   (S)-lactaldehyde + glycerone phosphate <=> L-fuculose 1-phosphate(2-)  (intracellular)
   Genes: FN1417

10. ATP:D-fructose-6-phosphate 1-phosphotransferase (MNXR39694_i), EC 2.7.1.11
   H(+) + D-fructofuranose 1,6-bisphosphate(4-) + ADP <=> ATP + beta-D-fructofuranose 6-phosphate(2-)  (intracellular)
   Genes: FN0410 or FN0798 or FN1159

11. D-Fructose-1,6-bisphosphate 1-phosphohydrolase (MNXR39683_i), EC 3.1.3.11
   H2O + D-fructofuranose 1,6-bisphosphate(4-) <=> beta-D-fructofuranose 6-phosphate(2-) + phosphate  (intracellular)
   Genes: FN0798 or FN1159 or FN0410

12. diphosphate:D-fructose-6-phosphate 1-phosphotransferase (MNXR39690_i), EC 2.7.1.90
   H(+) + D-fructofuranose 1,6-bisphosphate(4-) + phosphate <=> diphosphate(3-) + beta-D-fructofuranose 6-phosphate(2-)  (intracellular)
   Genes: FN0410 or FN0798 or FN1159

13. R03234 (MNXR59462_i), EC 1.1.1.-
   H(+) + NADPH + L-sorbose 1-phosphate <=> D-glucitol 6-phosphate + NADP(+)  (intracellular)
   Genes: FN0092 or FN1415 or FN1696

14. GDPmannose:mannan 1,4-beta-D-mannosyltransferase (MNXR59204_i), EC 2.4.1.-
   GDP(2-) + 1,4-beta-D-Mannan <=> 1,4-beta-D-Mannan + GDP-alpha-D-mannose  (intracellular)
   Genes: FN1243 or FN1245 or FN1692

15. R00887 (MNXR59203_i), EC 2.4.1.-
   mannan + GDP-alpha-D-mannose <=> mannan + GDP(2-)  (intracellular)
   Genes: FN1243 or FN1245 or FN1692